Glutathione metabolism in an organism or community that the file does not name
Subsystem of unknown_taxon_SEED_model (freiburgermsu/CommScores), a genome-scale metabolic model of an organism or community that the file does not name. It holds 8 reactions and 22 genes.
The model file names no subsystems; reactions are grouped by the subsystem or pathway that their identifiers have in BiGG, VMH, KEGG or MetaCyc, so a group may be only a fragment of its pathway.

1. gamma-L-Glutamyl-L-cysteine:glycine ligase (ADP-forming) (rxn00351_c0), EC 6.3.2.3
   ATP + Glycine + gamma-Glutamylcysteine => ADP + Phosphate + GSH + H+  (cytosol)
   Genes: BI_S3_assembly.RAST.CDS.2257 or BI_S3_assembly.RAST.CDS.2257_mRNA

2. gamma-L-Glutamyl-L-cysteinyl-glycine:spermidine amidase (rxn01404_c0), EC 3.5.1.-, 3.5.1.78
   H2O + Glutathionylspermidine <=> GSH + Spermidine  (cytosol)
   Genes: (BI_S3_assembly.RAST.CDS.2218 or BI_S3_assembly.RAST.CDS.2218_mRNA) or BI_S3_assembly.RAST.CDS.2218

3. Glutathione:hydrogen-peroxide oxidoreductase (rxn00205_c0), EC 1.11.1.9
   H2O2 + 2 GSH => 2 H2O + Oxidized glutathione  (cytosol)
   Genes: BI_S3_assembly.RAST.CDS.1227 or BI_S3_assembly.RAST.CDS.1294

4. glutathione:NADP+ oxidoreductase (rxn00086_c0), EC 1.6.4.2, 1.8.1.7
   NADP + 2 GSH <=> NADPH + H+ + Oxidized glutathione  (cytosol)
   Genes: BI_S3_assembly.RAST.CDS.1629 or BI_S3_assembly.RAST.CDS.1629_mRNA

5. glutathione gamma glutamylaminopeptidase (rxn00350_c0), EC 2.3.2.2, 3.4.19.13
   H2O + GSH <=> L-Glutamate + Cys-Gly  (cytosol)
   Genes: BI_S3_assembly.RAST.CDS.1557 or BI_S3_assembly.RAST.CDS.4181

6. L-Glutamate:L-cysteine gamma-ligase (ADP-forming) (rxn00646_c0), EC 6.3.2.2
   ATP + L-Glutamate + L-Cysteine => ADP + Phosphate + H+ + gamma-Glutamylcysteine  (cytosol)
   Genes: BI_S3_assembly.RAST.CDS.3460 or BI_S3_assembly.RAST.CDS.3460_mRNA

7. L cysteinylglycine dipeptidase (rxn00650_c0), EC 3.4.11.1, 3.4.11.2, 3.4.11.23
   H2O + Cys-Gly <=> Glycine + L-Cysteine  (cytosol)
   Genes: (BI_S3_assembly.RAST.CDS.3661 or BI_S3_assembly.RAST.CDS.3661_mRNA or BI_S3_assembly.RAST.CDS.3984 or BI_S3_assembly.RAST.CDS.3984_mRNA) or (BI_S3_assembly.RAST.CDS.361 or BI_S3_assembly.RAST.CDS.361_mRNA) or (BI_S3_assembly.RAST.CDS.3613 or BI_S3_assembly.RAST.CDS.3613_mRNA) or (BI_S3_assembly.RAST.CDS.4153 or BI_S3_assembly.RAST.CDS.4153_mRNA)

8. gamma-L-Glutamyl-L-cysteinyl-glycine:spermidine ligase (ADP-forming) (rxn01403_c0), EC 6.3.1.8, 6.3.1.9
   ATP + GSH + Spermidine => ADP + Phosphate + H+ + Glutathionylspermidine  (cytosol)
   Genes: (BI_S3_assembly.RAST.CDS.2218 or BI_S3_assembly.RAST.CDS.2218_mRNA) or BI_S3_assembly.RAST.CDS.2218

Genes: BI_S3_assembly.RAST.CDS.2257, BI_S3_assembly.RAST.CDS.2257_mRNA, BI_S3_assembly.RAST.CDS.3460, BI_S3_assembly.RAST.CDS.3460_mRNA, BI_S3_assembly.RAST.CDS.2218, BI_S3_assembly.RAST.CDS.2218_mRNA, BI_S3_assembly.RAST.CDS.3661, BI_S3_assembly.RAST.CDS.3661_mRNA, BI_S3_assembly.RAST.CDS.3984, BI_S3_assembly.RAST.CDS.3984_mRNA, BI_S3_assembly.RAST.CDS.361, BI_S3_assembly.RAST.CDS.361_mRNA, BI_S3_assembly.RAST.CDS.3613, BI_S3_assembly.RAST.CDS.3613_mRNA, BI_S3_assembly.RAST.CDS.4153, BI_S3_assembly.RAST.CDS.4153_mRNA, BI_S3_assembly.RAST.CDS.1227, BI_S3_assembly.RAST.CDS.1294, BI_S3_assembly.RAST.CDS.1557, BI_S3_assembly.RAST.CDS.4181, BI_S3_assembly.RAST.CDS.1629, BI_S3_assembly.RAST.CDS.1629_mRNA